AGORA2 Escherichia coli PA5: Lipopolysaccharide biosynthesis
Organism: Escherichia coli PA5
30 reactions and 22 genes.

reaction | equation | compartment | EC | gene rule | PMID
KDOPSr: 3-deoxy-D-manno-octulosonic-acid 8-phosphate synthease, reversible | D-Arabinose 5-phosphate + H2O + Phosphoenolpyruvate <=> 3-Deoxy-D-manno-octulosonate 8-phosphate + phosphate | cytosol | 2.5.1.55 | ECPA5_RS17130 | -
KDOPP: 3-deoxy-manno-octulosonate-8-phosphatase | H2O + 3-Deoxy-D-manno-octulosonate 8-phosphate => 3-Deoxy-D-manno-2-octulosonate + phosphate | cytosol | 3.1.3.45 | ECPA5_RS06155 | -
KDOCT2: 3-deoxy-manno-octulosonate cytidylyltransferase | CTP + 3-Deoxy-D-manno-2-octulosonate => CMP-3-deoxy-D-manno-octulosonate + Diphosphate | cytosol | 2.7.7.38 | ECPA5_RS20020 | -
CDOSKT: 3-deoxy-D-manno-octulosonic acid transferase | CMP-3-deoxy-D-manno-octulosonate + KDO-lipid IV(A) <=> CMP + H+ + KDO(2)-lipid IV(A) | cytosol | 2.4.99.13 | - | -
EDTXS1: Endotoxin Synthesis (lauroyl transferase) | Dodecanoyl-ACP (n-C12:0ACP) + KDO(2)-lipid IV(A) => acyl carrier protein + KDO(2)-lipid IV(A) with laurate | cytosol | 2.3.1.- | ECPA5_RS18475 or ECPA5_RS13380 or ECPA5_RS10030 or ECPA5_RS24740 | -
EDTXS2: Endotoxin Synthesis (myristoyl transferase) | KDO(2)-lipid IV(A) with laurate + Myristoyl-ACP (n-C14:0ACP) => acyl carrier protein + KDO(2)-lipid (A) | cytosol | 2.3.1.- | - | -
HEPT1: heptosyltransferase I (LPS core synthesis) | ADP-L-glycero-D-manno-heptose + KDO(2)-lipid (A) => ADP + H+ + heptosyl-kdo2-lipidA | cytosol | 2.4.1.- | ECPA5_RS04070 | -
HEPT2: heptosyltransferase II (LPS core synthesis) | ADP-L-glycero-D-manno-heptose + heptosyl-kdo2-lipidA => ADP + H+ + heptosyl-heptosyl-kdo2-lipidA | cytosol | 2.4.1.- | ECPA5_RS04075 | -
HEPK1: LPS heptose kinase I (LPS core synthesis) | ATP + heptosyl-heptosyl-kdo2-lipidA => ADP + H+ + phospho-heptosyl-heptosyl-kdo2-lipidA | cytosol | 2.7.1.166 | ECPA5_RS04045 | -
HEPT3: heptosyltransferase III (LPS core synthesis) | ADP-L-glycero-D-manno-heptose + phospho-heptosyl-heptosyl-kdo2-lipidA => ADP + H+ + heptosyl-phospho-heptosyl-heptosyl-kdo2-lipidA | cytosol | 2.4.1.- | ECPA5_RS04035 | -
HEPK2: LPS heptose kinase II (LPS core synthesis) | ATP + heptosyl-phospho-heptosyl-heptosyl-kdo2-lipidA => ADP + H+ + phospho-heptosyl-phospho-heptosyl-heptosyl-kdo2-lipidA | cytosol | 2.7.1.167 | ECPA5_RS0128025 | -
MOAT3C: 3-deoxy-D-manno-octulosonic acid transferase III (LPS core biosynthesis) | CMP-3-deoxy-D-manno-octulosonate + phospho-heptosyl-phospho-heptosyl-heptosyl-kdo2-lipidA => CMP + H+ + kdo-phospho-heptosyl-phospho-heptosyl-heptosyl-kdo2-lipidA | cytosol | 2.4.99.12 | - | -
RHAT1: rhamnosyltransferase I (LPS core biosynthesis) | dTDP-L-rhamnose + kdo-phospho-heptosyl-phospho-heptosyl-heptosyl-kdo2-lipidA => dTDP + H+ + inner core oligosaccharide lipid A (E coli) | cytosol | 2.4.1.- | - | -
GLCTR1: glucosyltransferase I (LPS core synthesis) | inner core oligosaccharide lipid A (E coli) + UDPglucose => glucosyl-inner core oligosaccharide lipid A + H+ + UDP | cytosol | 2.4.1.- | ECPA5_RS04040 | -
GALT1: galactosyltransferase I (LPS core synthesis) | glucosyl-inner core oligosaccharide lipid A + UDPglucose => galactosyl-glucosyl-inner core oligosaccharide lipid A + H+ + UDP | cytosol | 2.4.1.- | - | -
GLCTR2: glucosyltransferase II (LPS core synthesis) | galactosyl-glucosyl-inner core oligosaccharide lipid A + UDPglucose => glucosyl-galactosyl-glucosyl-inner core oligosaccharide lipid A + H+ + UDP | cytosol | 2.4.1.- | ECPA5_RS04050 | -
GLCTR3: glucosyltransferase III (LPS core synthesis) | glucosyl-galactosyl-glucosyl-inner core oligosaccharide lipid A + UDPglucose => glucosyl-glucosyl-galactosyl-glucosyl-inner core oligosaccharide lipid A + H+ + UDP | cytosol | 2.4.1.- | - | -
HEPT4: heptosyltransferase IV (LPS core synthesis) | ADP-L-glycero-D-manno-heptose + glucosyl-glucosyl-galactosyl-glucosyl-inner core oligosaccharide lipid A => ADP + core oligosaccharide lipid A + H+ | cytosol | 2.4.1.56 | ECPA5_RS04060 | -
MOAT: 3-deoxy-D-manno-octulosonic acid transferase | CMP-3-deoxy-D-manno-octulosonate + 2,3,23-Tetrakis(beta-hydroxymyristoyl)-D-glucosaminyl-1,6-beta-D-glucosamine 1,4-bisphosphate => CMP + H+ + KDO-lipid IV(A) | cytosol | 2.4.99.12 | - | -
S7PIr: sedoheptulose 7-phosphate isomerase (reversible) | Sedoheptulose 7-phosphate <=> D-Glycero-D-manno-heptose 7-phosphate | cytosol | 5.3.1.- | - | -
GMHEPK: D-glycero-D-manno-heptose 7-phosphate kinase | ATP + D-Glycero-D-manno-heptose 7-phosphate => ADP + D-Glycero-D-manno-heptose 1,7-bisphosphate + H+ | cytosol | 2.7.1.167, 2.7.7.70 | - | -
GMHEPPA: D-glycero-D-manno-heptose 1,7-bisphosphate phosphatase | D-Glycero-D-manno-heptose 1,7-bisphosphate + H2O => D-Glycero-D-manno-heptose 1-phosphate + phosphate | cytosol | 3.1.3.82, 3.1.3.83 | ECPA5_RS23755 | -
GMHEPAT: D-glycero-D-manno-hepose 1-phosphate adenyltransferase | ATP + D-Glycero-D-manno-heptose 1-phosphate + H+ => ADP-D-glycero-D-manno-heptose + Diphosphate | cytosol | 2.7.1.167, 2.7.7.70 | - | -
AGMHE: ADP-D-glycero-D-manno-heptose epimerase | ADP-D-glycero-D-manno-heptose => ADP-L-glycero-D-manno-heptose | cytosol | 5.1.3.20 | ECPA5_RS04080 | -
TDPDRRr: dTDP-4-dehydrorhamnose reductase, reversible | dTDP-4-dehydro-6-deoxy-L-mannose(2-) + H+ + NADPH <=> dTDP-L-rhamnose + NADP+ | cytosol | 1.1.1.133 | - | -
UHGADA: UDP-3-O-acetylglucosamine deacetylase | H2O + UDP-3-O-(3-hydroxytetradecanoyl)-N-acetylglucosamine => Acetate + UDP-3-O-(3-hydroxytetradecanoyl)-D-glucosamine | cytosol | 3.5.1.108 | ECPA5_RS24250 | -
U23GAAT: UDP-3-O-(3-hydroxymyristoyl)glucosamine acyltransferase | (R)-3-Hydroxytetradecanoyl-[acyl-carrier protein] + UDP-3-O-(3-hydroxytetradecanoyl)-D-glucosamine => acyl carrier protein + H+ + UDP-2,3-bis(3-hydroxytetradecanoyl)glucosamine | cytosol | 2.3.1.191 | ECPA5_RS23865 | -
LPADSS: Lipid A disaccaride synthase | 2,3-Bis(3-hydroxytetradecanoyl)-beta-D-glucosaminyl 1-phosphate + UDP-2,3-bis(3-hydroxytetradecanoyl)glucosamine => H+ + Lipid A Disaccharide + UDP | cytosol | 2.4.1.182 | ECPA5_RS23850 | -
TDSK: Tetraacyldisaccharide 4kinase | ATP + Lipid A Disaccharide => ADP + H+ + 2,3,23-Tetrakis(beta-hydroxymyristoyl)-D-glucosaminyl-1,6-beta-D-glucosamine 1,4-bisphosphate | cytosol | 2.7.1.130 | ECPA5_RS20035 | -
USHD: UDP-sugar hydrolase | H2O + UDP-2,3-bis(3-hydroxytetradecanoyl)glucosamine => 2 H+ + 2,3-Bis(3-hydroxytetradecanoyl)-beta-D-glucosaminyl 1-phosphate + UMP | cytosol | 3.6.1.45 | ECPA5_RS22125 | -